One subsystem of AGORA2 Bacillus cereus AND1407, a genome-scale metabolic model of Bacillus cereus AND1407, version 2.01: 5 reactions and 8 genes.

- beta-D-Galactosyl-1,4-beta-D-glucosylceramide + Water ⇌ D-Galactose + D-glucosyl-N-acylsphingosine in the cytosol. beta-D-Galactosyl-1,4-beta-D-glucosylceramide galactohydrolase, encoded by IC5_RS28420 or IC5_RS07805 or IC5_RS28495.
- beta-D-Galactosyl-1,4-beta-D-glucosylceramide + Water ⇌ beta D-Galactose + D-glucosyl-N-acylsphingosine in the cytosol. beta-D-Galactosyl-1,4-beta-D-glucosylceramide galactohydrolase, encoded by IC5_RS28495 or IC5_RS07805 or IC5_RS28420.
- Water + sphingomyelin betaine → choline phosphate(1-) + N-acylsphingosine + proton in the cytosol. Sphingomyelin Phosphodiesterase (EC 3.1.4.12), encoded by WP_001075246.1 or IC5_RS15640 or WP_000748614.1 or IC5_RS17815.
- ATP + sphinganine(1+) → ADP + proton + (2S,3R)-2-azaniumyl-3-hydroxyoctadecyl phosphate in the cytosol. Sphingolipid Long Chain Base Kinase (Sphinganine) (EC 2.7.1.91), encoded by WP_001250696.1.
- ATP + sphingosine(1+) → ADP + proton + sphingosine 1-phosphate(1-) in the cytosol. Sphingosine Kinase 2 (EC 2.7.1.91), encoded by WP_001250696.1.

Genes: IC5_RS28420, IC5_RS07805, IC5_RS28495, WP_001075246.1, IC5_RS15640, WP_000748614.1, IC5_RS17815, WP_001250696.1

Subsystem: Sphingolipid metabolism